A KEGG organism pathway
Organism: Shigella flexneri 2457T (serotype 2a) (Prokaryotes > Bacteria > Enterobacteria > Shigella)
The steps and any description are KEGG's general ones. This genome's genes are matched to them by orthology.

## Reaction sequence 1 (genes listed for only part of it)
1) L-Aspartate => 4-Phospho-L-aspartate. ATP + L-Aspartate <=> ADP + 4-Phospho-L-aspartate (R00480, EC 2.7.2.4). Catalysed by aspartate kinase: lysC (S3550); bifunctional aspartokinase / homoserine dehydrogenase 1: thrA (S0002); bifunctional aspartokinase / homoserine dehydrogenase 2: metL (S3729).
2) 4-Phospho-L-aspartate => L-Aspartate 4-semialdehyde. L-Aspartate 4-semialdehyde + Orthophosphate + NADP+ <=> 4-Phospho-L-aspartate + NADPH + H+ (R02291, EC 1.2.1.11). Catalysed by aspartate-semialdehyde dehydrogenase: asd (S4307).
3) L-Aspartate 4-semialdehyde <=> L-Homoserine. L-Homoserine + NAD+ <=> L-Aspartate 4-semialdehyde + NADH + H+ (R01773, EC 1.1.1.3). Catalysed by bifunctional aspartokinase / homoserine dehydrogenase 1: thrA; bifunctional aspartokinase / homoserine dehydrogenase 2: metL. Alternatively: L-Homoserine + NADP+ <=> L-Aspartate 4-semialdehyde + NADPH + H+ (R01775, EC 1.1.1.3). Catalysed by bifunctional aspartokinase / homoserine dehydrogenase 1: thrA; bifunctional aspartokinase / homoserine dehydrogenase 2: metL.
4) L-Homoserine <=> O-Succinyl-L-homoserine. Succinyl-CoA + L-Homoserine <=> CoA + O-Succinyl-L-homoserine (R01777, EC 2.3.1.46). Catalysed by homoserine O-succinyltransferase/O-acetyltransferase: metA (S3651).
5) O-Succinyl-L-homoserine => L-Cystathionine. O-Succinyl-L-homoserine + L-Cysteine <=> L-Cystathionine + Succinate (R03260, EC 2.5.1.48). Catalysed by cystathionine gamma-synthase: metB (S3730).
6) From the product of step 3: L-Homoserine => O-Phospho-L-homoserine. ATP + L-Homoserine <=> ADP + O-Phospho-L-homoserine (R01771, EC 2.7.1.39). Catalysed by homoserine kinase: thrB (S0003).
7) O-Phospho-L-homoserine => L-Cystathionine. Reaction R13363. No gene is listed for this step.
8) L-Cystathionine => L-Homocysteine. L-Cystathionine + H2O <=> L-Homocysteine + Ammonia + Pyruvate (R01286, EC 4.4.1.13). Catalysed by cysteine-S-conjugate beta-lyase: metC (S3256); cysteine-S-conjugate beta-lyase: malY (S1779).
9) L-Homocysteine => L-Methionine. 5-Methyltetrahydrofolate + L-Homocysteine <=> Tetrahydrofolate + L-Methionine (R00946, EC 2.1.1.13). Catalysed by 5-methyltetrahydrofolate--homocysteine methyltransferase: metH (S3645). Alternatively: 5-Methyltetrahydropteroyltri-L-glutamate + L-Homocysteine <=> Tetrahydropteroyltri-L-glutamate + L-Methionine (R04405, EC 2.1.1.14). Catalysed by 5-methyltetrahydropteroyltriglutamate--homocysteine methyltransferase: metE (S3848).

## Reaction sequence 2
1) L-Serine <=> O-Acetyl-L-serine. L-Serine + Acetyl-CoA <=> O-Acetyl-L-serine + CoA (R00586, EC 2.3.1.30). Catalysed by serine O-acetyltransferase: cysE (S4122).
2) O-Acetyl-L-serine + Hydrogen sulfide => L-Cysteine. O-Acetyl-L-serine + Hydrogen sulfide <=> L-Cysteine + Acetate (R00897, EC 2.5.1.47). Catalysed by cysteine synthase: cysK (S2615).

## Reaction sequence 3 (genes listed for only part of it)
1) L-Methionine => S-Adenosyl-L-methionine. Orthophosphate + Diphosphate + S-Adenosyl-L-methionine <=> ATP + L-Methionine + H2O (R00177, EC 2.5.1.6). Catalysed by S-adenosylmethionine synthetase: metK (S3137).
2) S-Adenosyl-L-methionine => S-Adenosyl-L-homocysteine. Reaction R10404. No gene is listed for this step.
3) S-Adenosyl-L-homocysteine => S-Ribosyl-L-homocysteine. S-Adenosyl-L-homocysteine + H2O <=> S-Ribosyl-L-homocysteine + Adenine (R00194, EC 3.2.2.9). Catalysed by adenosylhomocysteine nucleosidase: pfs (S0154).
4) S-Ribosyl-L-homocysteine => L-Homocysteine. S-Ribosyl-L-homocysteine <=> (S)-4,5-Dihydroxypentane-2,3-dione + L-Homocysteine (R01291, EC 4.4.1.21). Catalysed by S-ribosylhomocysteine lyase: ygaG (S2901).
5) L-Homocysteine => L-Cystathionine. Reaction R10305. No gene is listed for this step.
6) L-Cystathionine <=> L-Cysteine. Reaction R01001. No gene is listed for this step.

## Further reactions
- S-Adenosyl-L-methionine => S-Adenosylmethioninamine. S-Adenosyl-L-methionine + H+ <=> S-Adenosylmethioninamine + CO2 (R00178, EC 4.1.1.50). Catalysed by S-adenosylmethionine decarboxylase: speD (S0119).
- S-Adenosylmethioninamine => 5'-Methylthioadenosine. S-Adenosylmethioninamine + Putrescine <=> 5'-Methylthioadenosine + Spermidine (R01920, EC 2.5.1.16). Catalysed by spermidine synthase: speE (S0120).
- 5'-Methylthioadenosine => 5-Methylthio-D-ribose. 5'-Methylthioadenosine + H2O <=> Adenine + 5-Methylthio-D-ribose (R01401, EC 3.2.2.9). Catalysed by adenosylhomocysteine nucleosidase: pfs.
- 5'-Methylthioadenosine => S-Methyl-5-thio-D-ribose 1-phosphate. 5'-Methylthioadenosine + Orthophosphate <=> Adenine + S-Methyl-5-thio-D-ribose 1-phosphate (R01402, EC 2.4.2.28). Catalysed by purine-nucleoside/S-methyl-5'-thioadenosine phosphorylase / adenosine deaminase: yfiH (S2830).
- 4-Methylthio-2-oxobutanoic acid => L-Methionine. 4-Methylthio-2-oxobutanoic acid + L-Glutamate <=> L-Methionine + 2-Oxoglutarate (R07396, EC 2.6.1.57). Catalysed by aromatic-amino-acid transaminase: tyrB (S3579).
- S-Adenosyl-L-methionine => S-Adenosyl-L-homocysteine. S-Adenosyl-L-methionine + DNA cytosine <=> S-Adenosyl-L-homocysteine + 5-Methylcytosine in DNA (R04858, EC 2.1.1.37). Catalysed by DNA (cytosine-5)-methyltransferase 1: dcm (S2100).
- L-Homoserine => O-Acetyl-L-homoserine. Acetyl-CoA + L-Homoserine <=> CoA + O-Acetyl-L-homoserine (R01776, EC 2.3.1.31). Catalysed by homoserine O-succinyltransferase/O-acetyltransferase: metA.
- O-Acetyl-L-homoserine => L-Homocysteine. O-Acetyl-L-homoserine + Thiosulfate + Thioredoxin + H+ <=> L-Homocysteine + Sulfite + Thioredoxin disulfide + Acetate (R02026). Catalysed by cystathionine gamma-synthase: metB.
- O-Acetyl-L-homoserine => L-Cystathionine. O-Acetyl-L-homoserine + L-Cysteine <=> L-Cystathionine + Acetate (R03217, EC 2.5.1.48). Catalysed by cystathionine gamma-synthase: metB.
- O-Succinyl-L-homoserine => 2-Oxobutanoate. O-Succinyl-L-homoserine + H2O <=> 2-Oxobutanoate + Succinate + Ammonia (R00999, EC 2.5.1.48). Catalysed by cystathionine gamma-synthase: metB.
- 2-Oxobutanoate <=> (S)-2-Aminobutanoate. (S)-2-Aminobutanoate + 2-Oxoglutarate <=> 2-Oxobutanoate + L-Glutamate (R10991, EC 2.6.1.42). Catalysed by branched-chain amino acid aminotransferase: ilvE (S3914).
- (S)-2-Aminobutanoate => gamma-L-Glutamyl-L-2-aminobutyrate. ATP + L-Glutamate + (S)-2-Aminobutanoate <=> ADP + Orthophosphate + gamma-L-Glutamyl-L-2-aminobutyrate (R10993, EC 6.3.2.2). Catalysed by glutamate---cysteine ligase: gshA (S2902).
- O-Succinyl-L-homoserine => L-Homocysteine. O-Succinyl-L-homoserine + Hydrogen sulfide <=> L-Homocysteine + Succinate (R01288, EC 2.5.1.48). Catalysed by cystathionine gamma-synthase: metB.
- L-Cysteine <=> Pyruvate. L-Cysteine + H2O <=> Hydrogen sulfide + Pyruvate + Ammonia (R00782, EC 4.4.1.13). Catalysed by cysteine-S-conjugate beta-lyase: metC; cysteine-S-conjugate beta-lyase: malY.
- 3-Sulfino-L-alanine => 3-Sulfinylpyruvate. 3-Sulfino-L-alanine + 2-Oxoglutarate <=> 3-Sulfinylpyruvate + L-Glutamate (R02619, EC 2.6.1.1). Catalysed by aspartate aminotransferase: aspC (S0989).
- L-Cysteine <=> Mercaptopyruvate. L-Cysteine + 2-Oxoglutarate <=> Mercaptopyruvate + Glutamate (R00896, EC 2.6.1.1). Catalysed by aspartate aminotransferase: aspC.
- L-Cysteate <=> 3-Sulfopyruvate. L-Cysteate + 2-Oxoglutarate <=> 3-Sulfopyruvate + L-Glutamate (R02433, EC 2.6.1.1). Catalysed by aspartate aminotransferase: aspC.
- L-Cysteine <=> D-Cysteine (R00903, EC 5.1.1.10). Catalysed by amino-acid racemase: ygeA (S3048).
- D-Cysteine => Pyruvate. D-Cysteine + H2O <=> Hydrogen sulfide + Ammonia + Pyruvate (R01874, EC 4.4.1.15). Catalysed by D-cysteine desulfhydrase: yedO (S2058).
- L-Cystine => Thiocysteine. L-Cystine + H2O <=> Pyruvate + Ammonia + Thiocysteine (R02408, EC 4.4.1.13). Catalysed by cysteine-S-conjugate beta-lyase: metC; cysteine-S-conjugate beta-lyase: malY.
- L-Serine => Dehydroalanine. L-Serine <=> Dehydroalanine + H2O (R00590, EC 4.3.1.17). Catalysed by L-serine dehydratase: sdaA (S1529), sdaB (S3006), S3363.
- O-Phospho-L-serine <=> 3-Phosphonooxypyruvate. O-Phospho-L-serine + 2-Oxoglutarate <=> 3-Phosphonooxypyruvate + L-Glutamate (R04173, EC 2.6.1.52). Catalysed by phosphoserine aminotransferase: serC (S0966).
- 3-Phosphonooxypyruvate <=> 3-Phospho-D-glycerate. 3-Phospho-D-glycerate + NAD+ <=> 3-Phosphonooxypyruvate + NADH + H+ (R01513, EC 1.1.1.95). Catalysed by D-3-phosphoglycerate dehydrogenase / 2-oxoglutarate reductase: serA (S3098).
- O-Phospho-L-serine => L-Cysteine. O-Phospho-L-serine + Hydrogen sulfide <=> L-Cysteine + Orthophosphate (R07274, EC 2.5.1.47). Catalysed by cysteine synthase: cysK.
- O-Acetyl-L-serine => S-Sulfo-L-cysteine. O-Acetyl-L-serine + Thiosulfate <=> S-Sulfo-L-cysteine + Acetate (R03132, EC 2.5.1.144). Catalysed by S-sulfo-L-cysteine synthase (O-acetyl-L-serine-dependent): cysM (S2622).
- L-Methionine S-oxide => L-Methionine. L-Methionine + Thioredoxin disulfide + H2O <=> L-Methionine S-oxide + Thioredoxin (R02025, EC 1.8.4.14). Catalysed by L-methionine (R)-S-oxide reductase: S1509.
- (2R)-3-Sulfolactate <=> 3-Sulfopyruvate. (2R)-3-Sulfolactate + NAD+ <=> 3-Sulfopyruvate + NADH + H+ (R07136, EC 1.1.1.37). Catalysed by malate dehydrogenase: mdh (S3491).

## Compounds on the reference map, across all species
S-Adenosyl-L-methionine; S-Adenosyl-L-homocysteine; Pyruvate; L-Alanine; L-Aspartate; Glutathione; Sulfate; L-Serine; L-Methionine; Sulfite; L-Cysteine; 2-Oxobutanoate; L-Homocysteine; 5'-Methylthioadenosine; 3-Phospho-D-glycerate; L-Homoserine; Hydrogen sulfide; Methanethiol; L-Aspartate 4-semialdehyde; L-Cystine; L-Cysteate; 3-Sulfino-L-alanine; D-Cysteine; Mercaptopyruvate; O-Acetyl-L-serine; O-Phospho-L-serine; O-Acetyl-L-homoserine; O-Phospho-L-homoserine; O-Succinyl-L-homoserine; S-Adenosylmethioninamine; 4-Methylthio-2-oxobutanoic acid; 1-Aminocyclopropane-1-carboxylate; L-Homocystine; Thiocysteine; Dehydroalanine; L-Cystathionine; (S)-2-Aminobutanoate; L-Methionine S-oxide; 4-Phospho-L-aspartate; 5-Methylthio-D-ribose; N-Formylmethionine; 3-Phosphonooxypyruvate; S-Inosyl-L-homocysteine; S-Ribosyl-L-homocysteine; S-Methyl-5-thio-D-ribose 1-phosphate; S-Methyl-5-thio-D-ribulose 1-phosphate; Nicotianamine; Aminoacyl-L-methionine; S-Glutathionyl-L-cysteine; 3-Sulfinylpyruvate; 3-Sulfopyruvate; 3-Mercaptolactate; S-Sulfo-L-cysteine; Ethylene; 3-(Methylthio)propanoate; Sulfur dioxide; 1-Deoxy-D-xylulose 5-phosphate; HSO3-; (S)-3-Sulfolactate; (2R)-3-Sulfolactate; 1,2-Dihydroxy-5-(methylthio)pent-1-en-3-one; 2,3-Diketo-5-methylthiopentyl-1-phosphate; 2-Hydroxy-3-keto-5-methylthiopentenyl-1-phosphate; N-Acyl-L-homoserine lactone; 5'-S-Methyl-5'-thioinosine; gamma-L-Glutamyl-L-2-aminobutyrate; Ophthalmate; S-Methyl-1-thio-D-xylulose 5-phosphate

Name of this pathway: Cysteine and methionine metabolism - Shigella flexneri 2457T (serotype 2a)
KEGG pathway sfx00270
Class: Metabolism > Amino acid metabolism

Cysteine and methionine are sulfur-containing amino acids. Cysteine is synthesized from serine through different pathways in different organism groups. In bacteria and plants, cysteine is converted from serine (via acetylserine) by transfer of hydrogen sulfide. In animals, methionine-derived homocysteine is used as sulfur source and its condensation product with serine (cystathionine) is converted to cysteine. Cysteine is metabolized to pyruvate in multiple routes. Methionine is an essential amino acid, which animals cannot synthesize. In bacteria and plants, methionine is synthesized from aspartate. S-Adenosylmethionine (SAM), synthesized from methionine and ATP, is a methyl group donor in many important transfer reactions including DNA methylation for regulation of gene expression. SAM may also be used to regenerate methionine in the methionine salvage pathway.

## Modules complete in this genome
- Cysteine biosynthesis, serine => cysteine (M00021)
- Methionine biosynthesis, aspartate => homoserine => methionine (M00017)

## Related pathways
- Glycolysis / Gluconeogenesis; Alanine, aspartate and glutamate metabolism; Glycine, serine and threonine metabolism; Valine, leucine and isoleucine biosynthesis; Taurine and hypotaurine metabolism; Glutathione metabolism; Pyruvate metabolism; Propanoate metabolism; Pantothenate and CoA biosynthesis; Terpenoid backbone biosynthesis; Sulfur metabolism
